One subsystem of created_PA14_for_model_polisher (Linelili/Creation_Pipeline), a genome-scale metabolic model of Pseudomonas aeruginosa UCBPP-PA14: 10 reactions and 13 genes.

reaction | equation | compartment | EC | gene rule | PMID
4-hydroxybenzoate 3-monooxygenase | NADPH + O2 + H+ + 4-Hydroxybenzoate -> H2O + NADP + Protocatechuate | cytosol | 1.14.13.2, 1.14.13.33 | PA14_03050 | -
Protocatechuate 3,4-dioxygenase | O2 + Protocatechuate -> 2 H+ + 3-Carboxy-cis,cis-muconate | cytosol | 1.13.11.3 | PA14_01910 and PA14_01900 | -
3-carboxy-cis,cis-muconate cycloisomerase | 4-Carboxymuconolactone <-> H+ + 3-Carboxy-cis,cis-muconate | cytosol | 5.5.1.2 | PA14_02830 | -
4-carboxymuconolactone decarboxylase | H+ + 4-Carboxymuconolactone -> CO2 + 3-oxoadipate-enol-lactone | cytosol | 4.1.1.44 | PA14_02850 or PA14_58220 | -
3-oxoadipate enol-lactonase | H2O + 3-oxoadipate-enol-lactone -> H+ + 3-Oxoadipate | cytosol | 3.1.1.24 | PA14_02840 | -
3-oxoadipate CoA-transferase | Succinyl-CoA + 3-Oxoadipate <-> Succinate + 3-Oxoadipyl-CoA | cytosol | 2.8.3.6 | PA14_38660 and PA14_38640 | -
3-oxoadipyl-CoA thiolase | Acetyl-CoA + Succinyl-CoA <-> CoA + 3-Oxoadipyl-CoA | cytosol | 2.3.1.16, 2.3.1.174 | PA14_02790 | -
Muconolactone delta-isomerase | Muconolactone <-> 3-oxoadipate-enol-lactone | cytosol | 5.3.3.4 | PA14_32230 | -
Catechol 1,2-dioxygenase | O2 + Catechol -> 2 H+ + cis,cis-Muconate | cytosol | 1.13.11.1 | PA14_32240 | -
Muconate cycloisomerase | Muconolactone <-> H+ + cis,cis-Muconate | cytosol | 5.5.1.1 | PA14_32220 | -

Genes: PA14_03050, PA14_01910, PA14_01900, PA14_02850, PA14_58220, PA14_38660, PA14_38640, PA14_02790, PA14_02830, PA14_02840, PA14_32240, PA14_32230, PA14_32220

Subsystem: Benzoate degradation